One subsystem of Roseibacterium-elongatum (paromita98/RECONSTRUCTION-OF-GENOME-SCALE-METABOLIC-MODEL), a genome-scale metabolic model of Roseicyclus elongatus: 31 reactions and 4 genes.

1. ATP:D-glucose 6-phosphotransferase, EC 2.7.1.1, 2.7.1.2
   D-Glucose + ATP -> H+ + ADP + D-glucose-6-phosphate  (cytosol)

2. D-glucose-6-phosphate aldose-ketose-isomerase, EC 5.3.1.9
   D-glucose-6-phosphate <-> D-fructose-6-phosphate  (cytosol)
   Genes: NZ_CP004372_1_2918355_2916823

3. ATP:D-fructose-6-phosphate 1-phosphotransferase, EC 2.7.1.11
   ATP + D-fructose-6-phosphate -> H+ + ADP + D-fructose-1,6-bisphosphate  (cytosol)

4. D-fructose-1,6-bisphosphate D-glyceraldehyde-3-phosphate-lyase (glycerone-phosphate-forming), EC 4.1.2.13, 4.1.2.7
   D-fructose-1,6-bisphosphate <-> Glycerone-phosphate + Glyceraldehyde3-phosphate  (cytosol)
   Genes: NZ_CP004372_1_2376850_2375984

5. sn-Glycerol-3-phosphate:NAD+ 2-oxidoreductase, EC 1.1.1.94
   H+ + NADH + Glycerone-phosphate -> NAD + Glycerol-3-phosphate  (cytosol)
   Genes: NZ_CP004372_1_1693196_1692189

6. sn-glycerol-3-phosphate phosphohydrolase, EC 3.1.3.21
   H2O + Glycerol-3-phosphate -> Phosphate + Glycerol  (cytosol)
   Genes: NZ_CP004372_1_1880933_1880073

7. Sedoheptulose 1,7-bisphosphate D-glyceraldehyde-3-phosphate-lyase, EC 4.1.2.13, 4.1.2.7
   Sedoheptulose 1,7-bisphosphate <-> Glycerone-phosphate + D-Erythrose4-phosphate  (cytosol)
   Genes: NZ_CP004372_1_2376850_2375984

8. D-Fructose 1-phosphate D-glyceraldehyde-3-phosphate-lyase, EC 4.1.2.13, 4.1.2.7
   D-fructose-1-phosphate <-> Glycerone-phosphate + D-Glyceraldehyde  (cytosol)
   Genes: NZ_CP004372_1_2376850_2375984

9. beta-D-fructose-1,6-bisphosphate D-glyceraldehyde-3-phosphate-lyase (glycerone-phosphate-forming), EC 4.1.2.13, 4.1.2.7
   1,6-di-O-phosphonato-beta-D-fructofuranose <-> Glycerone-phosphate + Glyceraldehyde3-phosphate  (cytosol)
   Genes: NZ_CP004372_1_2376850_2375984

10. CTP:D-fructose-6-phosphate 1-phosphotransferase, EC 2.7.1.11
   CTP + D-fructose-6-phosphate -> H+ + CDP + D-fructose-1,6-bisphosphate  (cytosol)

11. UTP:D-fructose-6-phosphate 1-phosphotransferase, EC 2.7.1.11
   UTP + D-fructose-6-phosphate -> H+ + UDP + D-fructose-1,6-bisphosphate  (cytosol)

12. ITP:D-fructose-6-phosphate 1-phosphotransferase, EC 2.7.1.11
   ITP + D-fructose-6-phosphate -> H+ + IDP + D-fructose-1,6-bisphosphate  (cytosol)

13. beta-D-Glucose 6-phosphate ketol-isomerase, EC 5.3.1.9
   beta-D-Glucose 6-phosphate <-> D-fructose-6-phosphate  (cytosol)
   Genes: NZ_CP004372_1_2918355_2916823

14. alpha-D-Glucose 6-phosphate ketol-isomerase, EC 5.3.1.9
   D-glucose-6-phosphate <-> beta-D-Glucose 6-phosphate  (cytosol)
   Genes: NZ_CP004372_1_2918355_2916823

15. ATP:beta-D-glucose 6-phosphotransferase, EC 2.7.1.1, 2.7.1.2
   beta-D-Glucose + ATP -> H+ + ADP + beta-D-Glucose 6-phosphate  (cytosol)

16. ATP:Sedoheptulose 7-phosphate 1-phosphotransferase, EC 2.7.1.11
   ATP + Sedoheptulose7-phosphate -> H+ + ADP + Sedoheptulose 1,7-bisphosphate  (cytosol)

17. CTP:Sedoheptulose 7-phosphate 1-phosphotransferase, EC 2.7.1.11
   CTP + Sedoheptulose7-phosphate -> H+ + CDP + Sedoheptulose 1,7-bisphosphate  (cytosol)

18. UTP:Sedoheptulose 7-phosphate 1-phosphotransferase, EC 2.7.1.11
   UTP + Sedoheptulose7-phosphate -> H+ + UDP + Sedoheptulose 1,7-bisphosphate  (cytosol)

19. ITP:Sedoheptulose 7-phosphate 1-phosphotransferase, EC 2.7.1.11
   ITP + Sedoheptulose7-phosphate -> H+ + IDP + Sedoheptulose 1,7-bisphosphate  (cytosol)

20. ATP:D-tagatose-6-phosphate 1-phosphotransferase, EC 2.7.1.11
   ATP + D-Tagatose 6-phosphate -> H+ + ADP + D-Tagatose 1,6-biphosphate  (cytosol)

21. CTP:D-Tagatose 6-phosphate 1-phosphotransferase, EC 2.7.1.11
   CTP + D-Tagatose 6-phosphate -> H+ + CDP + D-Tagatose 1,6-biphosphate  (cytosol)

22. UTP:D-Tagatose 6-phosphate 1-phosphotransferase, EC 2.7.1.11
   UTP + D-Tagatose 6-phosphate -> H+ + UDP + D-Tagatose 1,6-biphosphate  (cytosol)

23. ITP:D-Tagatose 6-phosphate 1-phosphotransferase, EC 2.7.1.11
   ITP + D-Tagatose 6-phosphate -> H+ + IDP + D-Tagatose 1,6-biphosphate  (cytosol)

24. sn-glycerol-1-phosphate phosphohydrolase, EC 3.1.3.21
   H2O + DL-Glyceryl 1-phosphate -> Phosphate + H+ + Glycerol  (cytosol)
   Genes: NZ_CP004372_1_1880933_1880073

25. ATP:alpha-D-glucose 6-phosphotransferase, EC 2.7.1.1, 2.7.1.2
   ATP + ALPHA-D-GLUCOSE -> H+ + ADP + 6-O-phosphonato-alpha-D-glucopyranose  (cytosol)

26. alpha-D-Glucose 6-phosphate ketol-isomerase, EC 5.3.1.9
   6-O-phosphonato-alpha-D-glucopyranose <-> 6-O-phosphonato-beta-D-fructofuranose  (cytosol)
   Genes: NZ_CP004372_1_2918355_2916823

27. CTP:D-fructose-6-phosphate 1-phosphotransferase, EC 2.7.1.11
   CTP + 6-O-phosphonato-beta-D-fructofuranose -> H+ + CDP + 1,6-di-O-phosphonato-beta-D-fructofuranose  (cytosol)

28. UTP:D-fructose-6-phosphate 1-phosphotransferase, EC 2.7.1.11
   UTP + 6-O-phosphonato-beta-D-fructofuranose -> H+ + UDP + 1,6-di-O-phosphonato-beta-D-fructofuranose  (cytosol)

29. ITP:D-fructose-6-phosphate 1-phosphotransferase, EC 2.7.1.11
   ITP + 6-O-phosphonato-beta-D-fructofuranose -> H+ + IDP + 1,6-di-O-phosphonato-beta-D-fructofuranose  (cytosol)

30. ATP:D-fructose-6-phosphate 1-phosphotransferase, EC 2.7.1.11
   ATP + 6-O-phosphonato-beta-D-fructofuranose -> H+ + ADP + 1,6-di-O-phosphonato-beta-D-fructofuranose  (cytosol)

31. alpha-glycerophosphatase, EC 3.1.3.21
   H2O + 2,3-dihydroxypropyl phosphate -> Phosphate + Glycerol  (cytosol)
   Genes: NZ_CP004372_1_1880933_1880073

Genes: NZ_CP004372_1_2918355_2916823, NZ_CP004372_1_1880933_1880073, NZ_CP004372_1_1693196_1692189, NZ_CP004372_1_2376850_2375984

Subsystem: 1,3-propanediol biosynthesis (engineered)